One subsystem of Path2Models BMID000000142504, a genome-scale metabolic model of Enterococcus faecalis str. Symbioflor 1: 18 reactions and 16 genes.
The model assigns no subsystems; reactions are grouped by the KEGG pathway of their KEGG reaction, so a group may be only a fragment of its pathway. Arrows are two-way because the pipeline did not curate directions.

reaction | equation | compartment | EC | gene rule | PMID
alpha-D-Glucose 6-phosphate ketol-isomerase | beta-D-fructofuranose 6-phosphate(2-) <=> alpha-D-glucose 6-phosphate(2-) | intracellular | 5.3.1.9 | EFS1_1241 | -
alpha-D-Glucose 1-phosphate 1,6-phosphomutase | alpha-D-glucose 6-phosphate(2-) <=> alpha-D-glucose 1-phosphate(2-) | intracellular | 5.4.2.10, 5.4.2.2, 5.4.2.5, 5.4.2.6, 5.4.2.8 | EFS1_1950 | -
UTP:alpha-D-glucose-1-phosphate uridylyltransferase | H(+) + diphosphate(3-) + UDP-D-glucose(2-) <=> H(+) + UTP (3-) + alpha-D-glucose 1-phosphate(2-) | intracellular | 2.7.7.9 | EFS1_1556 | -
ATP:alpha-D-glucose 6-phosphotransferase | H(+) + alpha-D-glucose 6-phosphate(2-) + ADP <=> ATP + alpha-D-glucose | intracellular | 2.7.1.1, 2.7.1.2 | EFS1_2251 | -
sucrose alpha-glucohydrolase | sucrose + H2O <=> beta-D-fructofuranose + alpha-D-glucose | intracellular | 3.2.1.20, 3.2.1.21, 3.2.1.22, 3.2.1.26, 3.2.1.48 | EFS1_1169 or EFS1_1356 or EFS1_1357 | -
D-Glucoside glucohydrolase | H2O + D-glucoside <=> a primary alcohol + alpha-D-glucose | intracellular | 3.2.1.21 | EFS1_1061 | -
maltose glucohydrolase | maltose + H2O <=> 2 alpha-D-glucose | intracellular | 3.2.1.20 | EFS1_1169 or EFS1_1356 | -
alpha-D-Glucose 6-phosphate phosphohydrolase | H2O + alpha-D-glucose 6-phosphate(2-) <=> phosphate + alpha-D-glucose | intracellular | 3.1.3.9 | EFS1_2251 | -
ATP:D-fructose 6-phosphotransferase | H(+) + ADP + beta-D-fructofuranose 6-phosphate(2-) <=> beta-D-fructofuranose + ATP | intracellular | 2.7.1.1, 2.7.1.4 | EFS1_1002 | -
Sucrose 6-phosphate fructohydrolase | H2O + Sucrose 6-phosphate <=> beta-D-fructofuranose + alpha-D-glucose 6-phosphate(2-) | intracellular | 3.2.1.26, 3.2.1.- | EFS1_1357 | -
cellobiose glucohydrolase | H2O + cellobiose <=> 2 beta-D-glucose | intracellular | 3.2.1.21 | EFS1_1061 | -
1,4-beta-D-Glucan glucohydrolase | H2O + Cellulose <=> beta-D-glucose + Cellulose | intracellular | 3.2.1.21 | EFS1_1061 | -
protein-Npi-phospho-L-histidine:sugar phosphotransferase | 2 H(+) + Sucrose 6-phosphate + Protein histidine <=> sucrose + Protein N(pi)-phospho-L-histidine | intracellular | 2.7.1.69 | EFS1_1355 | -
R02780 | 2 H(+) + alpha,alpha-trehalose 6-phosphate(2-) + Protein histidine <=> alpha,alpha-trehalose + Protein N(pi)-phospho-L-histidine | intracellular | 2.7.1.69 | EFS1_0782 or EFS1_1872 or EFS1_1963 | -
Protein-N(pai)-phosphohistidine:sugar N(pai)-phosphotransferase | 2 H(+) + maltose 6'-phosphate(2-) + Protein histidine <=> maltose + Protein N(pi)-phospho-L-histidine | intracellular | 2.7.1.69 | EFS1_0025 or EFS1_0782 or EFS1_1963 | -
Maltose:phosphate 1-beta-D-glucosyltransferase | maltose + phosphate <=> D-glucopyranose + beta-D-glucose 1-phosphate(2-) | intracellular | 2.4.1.8 | EFS1_0781 | -
beta-D-Glucose 1-phosphate 1,6-phosphomutase | beta-D-glucose 1-phosphate(2-) <=> beta-D-glucose 6-phosphate(2-) | intracellular | 5.4.2.6 | EFS1_0780 | -
1,4-alpha-D-Glucan:1,4-alpha-D-glucan 4-alpha-D-glycosyltransferase | maltose <=> D-glucopyranose + linear maltodextrin | intracellular | 2.4.1.25 | EFS1_1169 or EFS1_1356 | -

Subsystem: Starch and sucrose metabolism